Cardiolipin Biosynthesis CL(18:1(9Z)/18:1(11Z)/18:3(6Z,9Z,12Z)/20:4(8Z,11Z,14Z,17Z)) (SMP0084837, PW085855)

Organism: Caenorhabditis elegans
Category: Metabolite Pathway / Metabolic

Reactions and transport:
1. NADH + Dihydroxyacetone phosphate + Hydrogen Ion => NAD + Glycerol 3-phosphate; enzyme: Glycerol-3-phosphate dehydrogenase [NAD(+)], cytoplasmic (gpdh-2)
2. Oleoyl-CoA + Glycerol 3-phosphate => Coenzyme A + LPA(18:1(9Z)/0:0); enzyme: Probable glycerol-3-phosphate acyltransferase, mitochondrial (acl-6)
3. LPA(18:1(9Z)/0:0) + cis-Vaccenoyl-CoA => Coenzyme A + PA(18:1(9Z)/18:1(11Z)); enzyme: Putative 1-acyl-sn-glycerol-3-phosphate acyltransferase acl-1 (acl-1)
4. Transport: PA(18:1(9Z)/18:1(11Z)) [Mitochondrial Outer Membrane] => PA(18:1(9Z)/18:1(11Z)) [Mitochondrial Inner Membrane]
5. Cytidine triphosphate + PA(18:1(9Z)/18:1(11Z)) => CDP-DG(18:1(9Z)/18:1(11Z)) + Pyrophosphate; enzyme: Phosphatidate cytidylyltransferase (cdgs-1); EC 2.7.7.41
6. CDP-DG(18:1(9Z)/18:1(11Z)) + Glycerol 3-phosphate => Cytidine monophosphate + PGP(18:1(9Z)/18:1(11Z)); enzyme: CDP-diacylglycerol--glycerol-3-phosphate 3-phosphatidyltransferase (pgs-1); EC 2.7.8.5
7. Water + PGP(18:1(9Z)/18:1(11Z)) => PG(18:1(9Z)/18:1(11Z)) + Phosphate; enzyme: Uncharacterized protein (F13D11.3)
8. PG(18:1(9Z)/18:1(11Z)) + CDP-DG(18:3(6Z,9Z,12Z)/20:4(8Z,11Z,14Z,17Z)) => Cytidine monophosphate + CL(18:1(9Z)/18:1(11Z)/18:3(6Z,9Z,12Z)/20:4(8Z,11Z,14Z,17Z)); enzyme: Probable cardiolipin synthase (CMP-forming) (crls-1)

Linked pathways:
Glycolysis via Dihydroxyacetone phosphate

Proteins:
Probable glycerol-3-phosphate dehydrogenase 2 (gpdh-2, P34517); Probable cardiolipin synthase (CMP-forming) (crls-1, O01916); Uncharacterized protein (F13D11.3, Q19388); CDP-diacylglycerol--glycerol-3-phosphate 3-phosphatidyltransferase (pgs-1, Q9BL79); Phosphatidate cytidylyltransferase (cdgs-1, P53439); Putative 1-acyl-sn-glycerol-3-phosphate acyltransferase acl-1 (acl-1, Q93841); Probable glycerol-3-phosphate acyltransferase, mitochondrial (acl-6, Q22949)

Metabolites:
CDP-DG(18:1(9Z)/18:1(11Z)); CDP-DG(18:3(6Z,9Z,12Z)/20:4(8Z,11Z,14Z,17Z)); CL(18:1(9Z)/18:1(11Z)/18:3(6Z,9Z,12Z)/20:4(8Z,11Z,14Z,17Z)); Coenzyme A; Cytidine monophosphate; Cytidine triphosphate; Dihydroxyacetone phosphate; Glycerol 3-phosphate; Hydrogen Ion; LPA(18:1(9Z)/0:0); NAD; NADH; Oleoyl-CoA; PA(18:1(9Z)/18:1(11Z)); PG(18:1(9Z)/18:1(11Z)); PGP(18:1(9Z)/18:1(11Z)); Phosphate; Pyrophosphate; Water; cis-Vaccenoyl-CoA

Description:
Cardiolipin (CL) is an important component of the inner mitochondrial membrane where it constitutes about 20% of the total lipid composition. It is essential for the optimal function of numerous enzymes that are involved in mitochondrial energy metabolism (Wikipedia). Cardiolipin biosynthesis occurs mainly in the mitochondria, but there also exists an alternative synthesis route for CDP-diacylglycerol that takes place in the endoplasmic reticulum. This second route may supplement this pathway. All membrane-localized enzymes are coloured dark green in the image. First, dihydroxyacetone phosphate (or glycerone phosphate) from glycolysis is used by the cytosolic enzyme glycerol-3-phosphate dehydrogenase [NAD(+)] to synthesize sn-glycerol 3-phosphate. Second, the mitochondrial outer membrane enzyme glycerol-3-phosphate acyltransferase esterifies an acyl-group to the sn-1 position of sn-glycerol 3-phosphate to form 1-acyl-sn-glycerol 3-phosphate (lysophosphatidic acid or LPA). Third, the enzyme 1-acyl-sn-glycerol-3-phosphate acyltransferase converts LPA into phosphatidic acid (PA or 1,2-diacyl-sn-glycerol 3-phosphate) by esterifying an acyl-group to the sn-2 position of the glycerol backbone. PA is then transferred to the inner mitochondrial membrane to continue cardiolipin synthesis. Fourth, magnesium-dependent phosphatidate cytidylyltransferase catalyzes the conversion of PA into CDP-diacylglycerol. Fifth, CDP-diacylglycerol--glycerol-3-phosphate 3-phosphatidyltransferase synthesizes phosphatidylglycerophosphate (PGP). Sixth, phosphatidylglycerophosphatase and protein-tyrosine phosphatase dephosphorylates PGP to form phosphatidylglycerol (PG). Last, cardiolipin synthase catalyzes the synthesis of cardiolipin by transferring a phosphatidyl group from a second CDP-diacylglycerol to PG.

References:
PMID 22409430, PMID 28978773, PMID 26121959, PMID 7906398, PMID 9851916, PMID 24449268